Ligilactobacillus_salivarius_MAG_01_testmultiplegenomes (TheMEMOLab/SalmonMicrobialGenomeAtlas_SMGA): Pentose phosphate pathway
Organism: Ligilactobacillus salivarius
13 reactions and 13 genes.

1. Deoxyribokinase, EC 2.7.1.15
   ATP + 2-deoxy-D-ribose → 2-deoxy-D-ribose 5-phosphate(2-) + ADP + H+  (cytosol)
   Genes: Ligilactobacillus_salivarius_MAG_01__testmultiplegenomes.RAST.CDS.1216

2. Glucose 6-Phosphate Dehydrogenase, EC 1.1.1.363, 1.1.1.49
   D-Glucose 6-phosphate + NADP+ ⇌ 6-phospho-D-glucono-1,5-lactone + H+ + NADPH  (cytosol)
   Genes: Ligilactobacillus_salivarius_MAG_01__testmultiplegenomes.RAST.CDS.744

3. 6-Phosphogluconolactonase, EC 3.1.1.31
   6-phospho-D-glucono-1,5-lactone + H2O → 6-Phospho-D-gluconate + H+  (cytosol)
   Genes: Ligilactobacillus_salivarius_MAG_01__testmultiplegenomes.RAST.CDS.1303

4. Phosphogluconate Dehydrogenase, EC 1.1.1.351, 1.1.1.44
   6-Phospho-D-gluconate + NADP+ → CO2 + NADPH + D-ribulose 5-phosphate(2-)  (cytosol)
   Genes: Ligilactobacillus_salivarius_MAG_01__testmultiplegenomes.RAST.CDS.292 or Ligilactobacillus_salivarius_MAG_01__testmultiplegenomes.RAST.CDS.292

5. Ribulose 5-Phosphate 3-Epimerase, EC 5.1.3.1
   D-ribulose 5-phosphate(2-) ⇌ D-xylulose 5-phosphate(2-)  (cytosol)
   Genes: Ligilactobacillus_salivarius_MAG_01__testmultiplegenomes.RAST.CDS.405

6. D-Xylulose 5-phosphate D-glyceraldehyde-3-phosphate-lyase
   phosphate + D-xylulose 5-phosphate(2-) → Acetyl phosphate + Glyceraldehyde 3-phosphate + H2O  (cytosol)
   Genes: Ligilactobacillus_salivarius_MAG_01__testmultiplegenomes.RAST.CDS.361

7. Transaldolase, EC 2.2.1.2
   Glyceraldehyde 3-phosphate + Sedoheptulose 7-phosphate ⇌ D-Erythrose 4-phosphate + D-Fructose 6-phosphate  (cytosol)
   Genes: Ligilactobacillus_salivarius_MAG_01__testmultiplegenomes.RAST.CDS.1075

8. Sedoheptulose 1,7-bisphosphate D-glyceraldehyde-3-phosphate-lyase, EC 4.1.2, 4.1.2.13
   Sedoheptulose 1,7-bisphosphate ⇌ Dihydroxyacetone phosphate + D-Erythrose 4-phosphate  (cytosol)
   Genes: Ligilactobacillus_salivarius_MAG_01__testmultiplegenomes.RAST.CDS.1203

9. Ribose-5-Phosphate Isomerase, EC 5.3.1.6
   alpha-D-Ribose 5-phosphate ⇌ D-ribulose 5-phosphate(2-)  (cytosol)
   Genes: Ligilactobacillus_salivarius_MAG_01__testmultiplegenomes.RAST.CDS.404 or Ligilactobacillus_salivarius_MAG_01__testmultiplegenomes.RAST.CDS.1813

10. phosphogluconate dehydrogenase, NAD-dependent
   6-Phospho-D-gluconate + NAD+ → CO2 + NADH + D-ribulose 5-phosphate(2-)  (cytosol)
   Genes: Ligilactobacillus_salivarius_MAG_01__testmultiplegenomes.RAST.CDS.292

11. ATPSedoheptulose 7-phosphate 1-phosphotransferase, EC 2.7.1, 2.7.1.11
   ATP + Sedoheptulose 7-phosphate → ADP + H+ + Sedoheptulose 1,7-bisphosphate  (cytosol)
   Genes: Ligilactobacillus_salivarius_MAG_01__testmultiplegenomes.RAST.CDS.1722

12. Ribokinase, EC 2.7.1.15
   ATP + D-ribose → ADP + H+ + alpha-D-Ribose 5-phosphate  (cytosol)
   Genes: Ligilactobacillus_salivarius_MAG_01__testmultiplegenomes.RAST.CDS.1216

13. Phosphoribosylpyrophosphate Synthetase, EC 2.7.6.1
   ATP + alpha-D-Ribose 5-phosphate ⇌ AMP + H+ + 5-Phospho-alpha-D-ribose 1-diphosphate  (cytosol)
   Genes: Ligilactobacillus_salivarius_MAG_01__testmultiplegenomes.RAST.CDS.1240 or Ligilactobacillus_salivarius_MAG_01__testmultiplegenomes.RAST.CDS.1643

Genes: Ligilactobacillus_salivarius_MAG_01__testmultiplegenomes.RAST.CDS.1216, Ligilactobacillus_salivarius_MAG_01__testmultiplegenomes.RAST.CDS.1203, Ligilactobacillus_salivarius_MAG_01__testmultiplegenomes.RAST.CDS.744, Ligilactobacillus_salivarius_MAG_01__testmultiplegenomes.RAST.CDS.292, Ligilactobacillus_salivarius_MAG_01__testmultiplegenomes.RAST.CDS.1722, Ligilactobacillus_salivarius_MAG_01__testmultiplegenomes.RAST.CDS.1303, Ligilactobacillus_salivarius_MAG_01__testmultiplegenomes.RAST.CDS.1240, Ligilactobacillus_salivarius_MAG_01__testmultiplegenomes.RAST.CDS.1643, Ligilactobacillus_salivarius_MAG_01__testmultiplegenomes.RAST.CDS.405, Ligilactobacillus_salivarius_MAG_01__testmultiplegenomes.RAST.CDS.404, Ligilactobacillus_salivarius_MAG_01__testmultiplegenomes.RAST.CDS.1813, Ligilactobacillus_salivarius_MAG_01__testmultiplegenomes.RAST.CDS.1075, Ligilactobacillus_salivarius_MAG_01__testmultiplegenomes.RAST.CDS.361